GCA_000018045.1 (dienerlab/2026_strain_course): type I lipoteichoic acid biosynthesis (S. aureus)
Organism: an organism or community that the file does not name
64 reactions and 8 genes.

1. UTP:alpha-D-glucose-1-phosphate uridylyltransferase, EC 2.7.7.64, 2.7.7.9
   UTP + Glucose-1-phosphate <-> PPi + UDP-glucose  (cytosol)
   Genes: CP000822_1_1098 or CP000822_1_621

2. ATP:1,2-diacylglycerol 3-phosphotransferase, EC 2.7.1.107
   ATP + 1,2-Diacyl-sn-glycerol <-> ADP + 1,2-diacyl-sn-glycerol 3-phosphate  (cytosol)
   Genes: CP000822_1_3225

3. CTP:phosphatidate cytidyltransferase, EC 2.7.7.41
   CTP + 1,2-diacyl-sn-glycerol 3-phosphate <-> PPi + H+ + CDP-diacylglycerol  (cytosol)
   Genes: CP000822_1_2652

4. CDPdiacylglycerol:sn-glycerol-3-phosphate 3-phosphatidyltransferase, EC 2.7.8.5
   Glycerol-3-phosphate + CDP-diacylglycerol <-> CMP + Phosphatidylglycerophosphate  (cytosol)
   Genes: CP000822_1_873

5. Phosphatidylglycerophosphate phosphohydrolase, EC 3.1.3.27
   H2O + Phosphatidylglycerophosphate -> Phosphate + H+ + Phosphatidylglycerol  (cytosol)
   Genes: CP000822_1_1135 or CP000822_1_187 or CP000822_1_2280

6. Phosphatidylglycerol phosphate phosphatase (Ecoli), EC 3.1.3.27
   H2O + Phosphatidylglycerophosphate -> Phosphate + H+ + Phospatidylglycerol (Ecoli)  (cytosol)
   Genes: CP000822_1_1135 or CP000822_1_187 or CP000822_1_2280

7. UTP:beta-L-arabinose-1-phosphate uridylyltransferase, EC 2.7.7.64, 2.7.7.9
   UTP + beta-L-Arabinose 1-phosphate <-> PPi + UDP-L-arabinose  (cytosol)
   Genes: CP000822_1_1098 or CP000822_1_621

8. diacylglycerol kinase (n-C12:0), EC 2.7.1.107
   ATP + 1,2-Diacyl-sn-glycerol didodecanoyl -> ADP + 1,2-didodecanoyl-sn-glycerol 3-phosphate  (cytosol)
   Genes: CP000822_1_3225

9. CDP-diacylglycerol synthetase (n-C12:0), EC 2.7.7.41
   CTP + 1,2-didodecanoyl-sn-glycerol 3-phosphate -> PPi + H+ + CDP-1,2-didodecanoylglycerol  (cytosol)
   Genes: CP000822_1_2652

10. Phosphatidylglycerol synthase (n-C12:0), EC 2.7.8.5
   Glycerol-3-phosphate + CDP-1,2-didodecanoylglycerol -> CMP + Phosphatidylglycerophosphate didodecanoyl  (cytosol)
   Genes: CP000822_1_873

11. phosphatidylglycerol phosphate phosphatase (n-C14:0), EC 3.1.3.27
   H2O + Phosphatidylglycerophosphate didodecanoyl -> Phosphate + H+ + Phosphatidylglycerol didodecanoyl  (cytosol)
   Genes: CP000822_1_1135 or CP000822_1_187 or CP000822_1_2280

12. diacylglycerol kinase (n-C14:0), EC 2.7.1.107
   ATP + 1,2-Diacyl-sn-glycerol ditetradecanoyl -> ADP + 1,2-ditetradecanoyl-sn-glycerol 3-phosphate  (cytosol)
   Genes: CP000822_1_3225

13. CDP-diacylglycerol synthetase (n-C14:0), EC 2.7.7.41
   CTP + 1,2-ditetradecanoyl-sn-glycerol 3-phosphate -> PPi + H+ + CDP-1,2-ditetradecanoylglycerol  (cytosol)
   Genes: CP000822_1_2652

14. Phosphatidylglycerol synthase (n-C14:0), EC 2.7.8.5
   Glycerol-3-phosphate + CDP-1,2-ditetradecanoylglycerol -> CMP + Phosphatidylglycerophosphate ditetradecanoyl  (cytosol)
   Genes: CP000822_1_873

15. phosphatidylglycerol phosphate phosphatase (n-C14:0), EC 3.1.3.27
   H2O + Phosphatidylglycerophosphate ditetradecanoyl -> Phosphate + H+ + Phosphatidylglycerol ditetradecanoyl  (cytosol)
   Genes: CP000822_1_1135 or CP000822_1_187 or CP000822_1_2280

16. diacylglycerol kinase (n-C14:1), EC 2.7.1.107
   ATP + 1,2-Diacyl-sn-glycerol ditetradec-7-enoyl -> ADP + 1,2-ditetradec-7-enoyl-sn-glycerol 3-phosphate  (cytosol)
   Genes: CP000822_1_3225

17. CDP-diacylglycerol synthetase (n-C14:1), EC 2.7.7.41
   CTP + 1,2-ditetradec-7-enoyl-sn-glycerol 3-phosphate -> PPi + H+ + CDP-1,2-ditetradec-7-enoylglycerol  (cytosol)
   Genes: CP000822_1_2652

18. Phosphatidylglycerol synthase (n-C14:1), EC 2.7.8.5
   Glycerol-3-phosphate + CDP-1,2-ditetradec-7-enoylglycerol -> CMP + Phosphatidylglycerophosphate ditetradec-7-enoyl  (cytosol)
   Genes: CP000822_1_873

19. phosphatidylglycerol phosphate phosphatase (n-C14:1), EC 3.1.3.27
   H2O + Phosphatidylglycerophosphate ditetradec-7-enoyl -> Phosphate + H+ + Phosphatidylglycerol ditetradec-7-enoyl  (cytosol)
   Genes: CP000822_1_1135 or CP000822_1_187 or CP000822_1_2280

20. diacylglycerol kinase (n-C16:0), EC 2.7.1.107
   ATP + 1,2-Diacyl-sn-glycerol dihexadecanoyl -> ADP + 1,2-dihexadecanoyl-sn-glycerol 3-phosphate  (cytosol)
   Genes: CP000822_1_3225

21. CDP-diacylglycerol synthetase (n-C16:0), EC 2.7.7.41
   CTP + 1,2-dihexadecanoyl-sn-glycerol 3-phosphate -> PPi + H+ + CDP-1,2-dihexadecanoylglycerol  (cytosol)
   Genes: CP000822_1_2652

22. Phosphatidylglycerol synthase (n-C16:0), EC 2.7.8.5
   Glycerol-3-phosphate + CDP-1,2-dihexadecanoylglycerol -> CMP + Phosphatidylglycerophosphate dihexadecanoyl  (cytosol)
   Genes: CP000822_1_873

23. phosphatidylglycerol phosphate phosphatase (n-C16:0), EC 3.1.3.27
   H2O + Phosphatidylglycerophosphate dihexadecanoyl -> Phosphate + H+ + Phosphatidylglycerol dihexadecanoyl  (cytosol)
   Genes: CP000822_1_1135 or CP000822_1_187 or CP000822_1_2280

24. diacylglycerol kinase (n-C16:1), EC 2.7.1.107
   ATP + 1,2-Diacyl-sn-glycerol dihexadec-9-enoyl -> ADP + 1,2-dihexadec-9-enoyl-sn-glycerol 3-phosphate  (cytosol)
   Genes: CP000822_1_3225

25. CDP-diacylglycerol synthetase (n-C16:1), EC 2.7.7.41
   CTP + 1,2-dihexadec-9-enoyl-sn-glycerol 3-phosphate -> PPi + H+ + CDP-1,2-dihexadec-9-enoylglycerol  (cytosol)
   Genes: CP000822_1_2652

26. Phosphatidylglycerol synthase (n-C16:1), EC 2.7.8.5
   Glycerol-3-phosphate + CDP-1,2-dihexadec-9-enoylglycerol -> CMP + Phosphatidylglycerophosphate dihexadec-9-enoyl  (cytosol)
   Genes: CP000822_1_873

27. phosphatidylglycerol phosphate phosphatase (n-C16:1), EC 3.1.3.27
   H2O + Phosphatidylglycerophosphate dihexadec-9-enoyl -> Phosphate + H+ + Phosphatidylglycerol dihexadec-9-enoyl  (cytosol)
   Genes: CP000822_1_1135 or CP000822_1_187 or CP000822_1_2280

28. diacylglycerol kinase (n-C18:0), EC 2.7.1.107
   ATP + 1,2-Diacyl-sn-glycerol dioctadecanoyl -> ADP + 1,2-dioctadecanoyl-sn-glycerol 3-phosphate  (cytosol)
   Genes: CP000822_1_3225

29. CDP-diacylglycerol synthetase (n-C18:0), EC 2.7.7.41
   CTP + 1,2-dioctadecanoyl-sn-glycerol 3-phosphate -> PPi + H+ + CDP-1,2-dioctadecanoylglycerol  (cytosol)
   Genes: CP000822_1_2652

30. Phosphatidylglycerol synthase (n-C18:0), EC 2.7.8.5
   Glycerol-3-phosphate + CDP-1,2-dioctadecanoylglycerol -> CMP + Phosphatidylglycerophosphate dioctadecanoyl  (cytosol)
   Genes: CP000822_1_873

31. phosphatidylglycerol phosphate phosphatase (n-C18:0), EC 3.1.3.27
   H2O + Phosphatidylglycerophosphate dioctadecanoyl -> Phosphate + H+ + Phosphatidylglycerol dioctadecanoyl  (cytosol)
   Genes: CP000822_1_1135 or CP000822_1_187 or CP000822_1_2280

32. diacylglycerol kinase (n-C18:1), EC 2.7.1.107
   ATP + 1,2-Diacyl-sn-glycerol dioctadec-11-enoyl -> ADP + 1,2-dioctadec-11-enoyl-sn-glycerol 3-phosphate  (cytosol)
   Genes: CP000822_1_3225

33. CDP-diacylglycerol synthetase (n-C18:1), EC 2.7.7.41
   CTP + 1,2-dioctadec-11-enoyl-sn-glycerol 3-phosphate -> PPi + H+ + CDP-1,2-dioctadec-11-enoylglycerol  (cytosol)
   Genes: CP000822_1_2652

34. Phosphatidylglycerol synthase (n-C18:1), EC 2.7.8.5
   Glycerol-3-phosphate + CDP-1,2-dioctadec-11-enoylglycerol -> CMP + Phosphatidylglycerophosphate dioctadec-11-enoyl  (cytosol)
   Genes: CP000822_1_873

35. phosphatidylglycerol phosphate phosphatase (n-C18:1), EC 3.1.3.27
   H2O + Phosphatidylglycerophosphate dioctadec-11-enoyl -> Phosphate + H+ + Phosphatidylglycerol dioctadec-11-enoyl  (cytosol)
   Genes: CP000822_1_1135 or CP000822_1_187 or CP000822_1_2280

36. isoheptadecanoyl-Diacylglycerol kinase, EC 2.7.1.107
   ATP + 1,2-Diisoheptadecanoyl-sn-glycerol -> ADP + 1,2-diisoheptadecanoyl-sn-glycerol 3-phosphate  (cytosol)
   Genes: CP000822_1_3225

37. isoheptadecanoyl-phosphatidate cytidylyltransferase, EC 2.7.7.41
   CTP + 1,2-diisoheptadecanoyl-sn-glycerol 3-phosphate <-> PPi + H+ + CDP-1,2-diisoheptadecanoylglycerol  (cytosol)
   Genes: CP000822_1_2652

38. isoheptadecanoyl-CDPdiacylglycerol:sn-glycerol-3-phosphate 3-phosphatidyltransferase, EC 2.7.8.5
   Glycerol-3-phosphate + CDP-1,2-diisoheptadecanoylglycerol <-> CMP + Diisoheptadecanoylphosphatidylglycerophosphate  (cytosol)
   Genes: CP000822_1_873

39. isoheptadecanoyl-Phosphatidylglycerophosphate phosphohydrolase, EC 3.1.3.27
   H2O + Diisoheptadecanoylphosphatidylglycerophosphate -> Phosphate + H+ + Diisoheptadecanoylphosphatidylglycerol  (cytosol)
   Genes: CP000822_1_1135 or CP000822_1_187 or CP000822_1_2280

40. anteisoheptadecanoyl-Diacylglycerol kinase, EC 2.7.1.107
   ATP + 1,2-Dianteisoheptadecanoyl-sn-glycerol -> ADP + 1,2-dianteisoheptadecanoyl-sn-glycerol 3-phosphate  (cytosol)
   Genes: CP000822_1_3225

41. anteisoheptadecanoyl-phosphatidate cytidylyltransferase, EC 2.7.7.41
   CTP + 1,2-dianteisoheptadecanoyl-sn-glycerol 3-phosphate <-> PPi + H+ + CDP-1,2-dianteisoheptadecanoylglycerol  (cytosol)
   Genes: CP000822_1_2652

42. anteisoheptadecanoyl-CDPdiacylglycerol:sn-glycerol-3-phosphate 3-phosphatidyltransferase, EC 2.7.8.5
   Glycerol-3-phosphate + CDP-1,2-dianteisoheptadecanoylglycerol <-> CMP + Dianteisoheptadecanoylphosphatidylglycerophosphate  (cytosol)
   Genes: CP000822_1_873

43. anteisoheptadecanoyl-Phosphatidylglycerophosphate phosphohydrolase, EC 3.1.3.27
   H2O + Dianteisoheptadecanoylphosphatidylglycerophosphate -> Phosphate + H+ + Dianteisoheptadecanoylphosphatidylglycerol  (cytosol)
   Genes: CP000822_1_1135 or CP000822_1_187 or CP000822_1_2280

44. isotetradecanoyl-Diacylglycerol kinase, EC 2.7.1.107
   ATP + 1,2-Diisotetradecanoyl-sn-glycerol -> ADP + 1,2-diisotetradecanoyl-sn-glycerol 3-phosphate  (cytosol)
   Genes: CP000822_1_3225

45. isotetradecanoyl-phosphatidate cytidylyltransferase, EC 2.7.7.41
   CTP + 1,2-diisotetradecanoyl-sn-glycerol 3-phosphate <-> PPi + H+ + CDP-1,2-diisotetradecanoylglycerol  (cytosol)
   Genes: CP000822_1_2652

46. isotetradecanoyl-CDPdiacylglycerol:sn-glycerol-3-phosphate 3-phosphatidyltransferase, EC 2.7.8.5
   Glycerol-3-phosphate + CDP-1,2-diisotetradecanoylglycerol <-> CMP + Diisotetradecanoylphosphatidylglycerophosphate  (cytosol)
   Genes: CP000822_1_873

47. isotetradecanoyl-Phosphatidylglycerophosphate phosphohydrolase, EC 3.1.3.27
   H2O + Diisotetradecanoylphosphatidylglycerophosphate -> Phosphate + H+ + Diisotetradecanoylphosphatidylglycerol  (cytosol)
   Genes: CP000822_1_1135 or CP000822_1_187 or CP000822_1_2280

48. isopentadecanoyl-Diacylglycerol kinase, EC 2.7.1.107
   ATP + 1,2-Diisopentadecanoyl-sn-glycerol -> ADP + 1,2-diisopentadecanoyl-sn-glycerol 3-phosphate  (cytosol)
   Genes: CP000822_1_3225

49. isopentadecanoyl-phosphatidate cytidylyltransferase, EC 2.7.7.41
   CTP + 1,2-diisopentadecanoyl-sn-glycerol 3-phosphate <-> PPi + H+ + CDP-1,2-diisopentadecanoylglycerol  (cytosol)
   Genes: CP000822_1_2652

50. isopentadecanoyl-CDPdiacylglycerol:sn-glycerol-3-phosphate 3-phosphatidyltransferase, EC 2.7.8.5
   Glycerol-3-phosphate + CDP-1,2-diisopentadecanoylglycerol <-> CMP + Diisopentadecanoylphosphatidylglycerophosphate  (cytosol)
   Genes: CP000822_1_873

51. isopentadecanoyl-Phosphatidylglycerophosphate phosphohydrolase, EC 3.1.3.27
   H2O + Diisopentadecanoylphosphatidylglycerophosphate -> Phosphate + H+ + Diisopentadecanoylphosphatidylglycerol  (cytosol)
   Genes: CP000822_1_1135 or CP000822_1_187 or CP000822_1_2280

52. anteisopentadecanoyl-Diacylglycerol kinase, EC 2.7.1.107
   ATP + 1,2-Dianteisopentadecanoyl-sn-glycerol -> ADP + 1,2-dianteisopentadecanoyl-sn-glycerol 3-phosphate  (cytosol)
   Genes: CP000822_1_3225

53. anteisopentadecanoyl-phosphatidate cytidylyltransferase, EC 2.7.7.41
   CTP + 1,2-dianteisopentadecanoyl-sn-glycerol 3-phosphate <-> PPi + H+ + CDP-1,2-dianteisopentadecanoylglycerol  (cytosol)
   Genes: CP000822_1_2652

54. anteisopentadecanoyl-CDPdiacylglycerol:sn-glycerol-3-phosphate 3-phosphatidyltransferase, EC 2.7.8.5
   Glycerol-3-phosphate + CDP-1,2-dianteisopentadecanoylglycerol <-> CMP + Dianteisopentadecanoylphosphatidylglycerophosphate  (cytosol)
   Genes: CP000822_1_873

55. anteisopentadecanoyl-Phosphatidylglycerophosphate phosphohydrolase, EC 3.1.3.27
   H2O + Dianteisopentadecanoylphosphatidylglycerophosphate -> Phosphate + H+ + Dianteisopentadecanoylphosphatidylglycerol  (cytosol)
   Genes: CP000822_1_1135 or CP000822_1_187 or CP000822_1_2280

56. isohexadecanoyl-Diacylglycerol kinase, EC 2.7.1.107
   ATP + 1,2-Diisohexadecanoyl-sn-glycerol -> ADP + 1,2-diisohexadecanoyl-sn-glycerol 3-phosphate  (cytosol)
   Genes: CP000822_1_3225

57. isohexadecanoyl-phosphatidate cytidylyltransferase, EC 2.7.7.41
   CTP + 1,2-diisohexadecanoyl-sn-glycerol 3-phosphate <-> PPi + H+ + CDP-1,2-diisohexadecanoylglycerol  (cytosol)
   Genes: CP000822_1_2652

58. isohexadecanoyl-CDPdiacylglycerol:sn-glycerol-3-phosphate 3-phosphatidyltransferase, EC 2.7.8.5
   Glycerol-3-phosphate + CDP-1,2-diisohexadecanoylglycerol <-> CMP + Diisohexadecanoylphosphatidylglycerophosphate  (cytosol)
   Genes: CP000822_1_873

59. isohexadecanoyl-Phosphatidylglycerophosphate phosphohydrolase, EC 3.1.3.27
   H2O + Diisohexadecanoylphosphatidylglycerophosphate -> Phosphate + H+ + Diisohexadecanoylphosphatidylglycerol  (cytosol)
   Genes: CP000822_1_1135 or CP000822_1_187 or CP000822_1_2280

60. CDP-2-O-(3'-hydroxy)geranyl-3-O-geranyl-sn-glycerol synthase, EC 2.7.7.41
   CTP + 2-O-(3’-hydroxy)geranyl-3-O-geranyl-sn-glycerol -> PPi + CDP-2-O-(3’-hydroxy)geranyl-3-O-geranyl-sn-glycerol  (cytosol)
   Genes: CP000822_1_2652

61. PGP phosphatase, EC 3.1.3.27
   H2O + phosphatidylglycerolphosphate (1-oleoyl, 2-palmitoyl) -> Phosphate + (2S)-2,3-dihydroxypropyl (2R)-2-(hexadecanoyloxy)-3-[(9Z)-octadec-9-enoyloxy]propyl phosphate  (cytosol)
   Genes: CP000822_1_1135 or CP000822_1_187 or CP000822_1_2280

62. phosphatidylglycerol phosphatase, EC 3.1.3.27
   H2O + phosphatidylglycerolphosphate (1,2-di-stearoyl) -> Phosphate + phosphatidylglycerol (dioctadecanoyl, n-C18:0)  (cytosol)
   Genes: CP000822_1_1135 or CP000822_1_187 or CP000822_1_2280

63. phosphatidylglycerol phosphatase, EC 3.1.3.27
   H2O + 1,2-dipalmitoyl-phosphatidylglycerol-phosphate -> Phosphate + (2R)-2,3-bis(hexadecanoyloxy)propyl (2S)-2,3-dihydroxypropyl phosphate  (cytosol)
   Genes: CP000822_1_1135 or CP000822_1_187 or CP000822_1_2280

64. phosphatidylglycerol phosphatase, EC 3.1.3.27
   H2O + Phosphatidylglycerophosphate (dihexadec-9-enoyl, n-C16:1) -> Phosphate + phosphatidylglycerol (dihexadec-9-enoyl, n-C16:1)  (cytosol)
   Genes: CP000822_1_1135 or CP000822_1_187 or CP000822_1_2280